Lactobacillus crispatus strain UMNLC13 (Tjmoutinho/Lactobacillus): Thiamine metabolism
Organism: Lactobacillus crispatus
6 reactions and 6 genes.
The model file names no subsystems; reactions are grouped by the subsystem or pathway that their identifiers have in BiGG, VMH, KEGG or MetaCyc, so a group may be only a fragment of its pathway.

reaction | equation | compartment | EC | gene rule | PMID
rxn00440_c: ATP:thiamine diphosphotransferase | ATP + Thiamin <=> AMP + TPP + H+ | cytosol | 2.7.6.2 | 47770__SBML_DOTMSBML_DOT__peg_._767 | -
rxn00438_c: ATP:thiamin-phosphate phosphotransferase | ATP + H+ + Thiamine phosphate <=> ADP + TPP | cytosol | 2.7.4.16 | 47770__SBML_DOTMSBML_DOT__peg_._1655 | -
rxn01537_c: Thiamin hydrolase | H2O + Thiamin => H+ + Toxopyrimidine + 4-Methyl-5--2-hydroxyethyl-thiazole | cytosol | 3.5.99.2 | 47770__SBML_DOTMSBML_DOT__peg_._1933 | -
rxn02484_c: ATP:4-amino-5-hydroxymethyl-2-methylpyrimidine 5-phosphotransferase | ATP + Toxopyrimidine <=> ADP + H+ + 4-Amino-5-phosphomethyl-2-methylpyrimidine | cytosol | 2.7.1.49 | 47770__SBML_DOTMSBML_DOT__peg_._184 | -
rxn03108_c: ATP:4-amino-2-methyl-5-phosphomethylpyrimidine phosphotransferase | ATP + H+ + 4-Amino-5-phosphomethyl-2-methylpyrimidine <=> ADP + 4-Amino-2-methyl-5-diphosphomethylpyrimidine | cytosol | 2.7.4.7 | 47770__SBML_DOTMSBML_DOT__peg_._184 | -
rxn03909_c: 1-Deoxy-D-xylulose-5-phosphate pyruvate-lyase (carboxylating) | Pyruvate + H+ + Glyceraldehyde3-phosphate => CO2 + 1-deoxy-D-xylulose5-phosphate | cytosol | 2.2.1.7 | 47770__SBML_DOTMSBML_DOT__peg_._1483 or 47770__SBML_DOTMSBML_DOT__peg_._985 | -